Cell Envelope Biosynthesis, LPS Biosynthesis in an organism or community that the file does not name
Subsystem of 43142 (SBRG/Pseudomonas_putida_GEMs), a genome-scale metabolic model of an organism or community that the file does not name. It holds 14 reactions and 7 genes.
The model file names no subsystems; reactions are grouped by the subsystem or pathway that their identifiers have in BiGG, VMH, KEGG or MetaCyc, so a group may be only a fragment of its pathway.

reaction | equation | compartment | EC | gene rule | PMID
galactosyltransferase LPS core synthesis galactosyl 1 3Hep1 heptosyl 1 3 heptosyl 1 5 kdo2 lipidA | Heptosyl heptosyl kdo2 lipidA from pseudomonas + UDPgalactose -> Galactosyl heptosyl heptosyl kdo2 lipidA + H+ + UDP | cytosol | - | PP_0343 | -
glucosyltransferase LPS core synthesis glycosyl 1 4 galactosyl 1 3Hep1 heptosyl 1 3 heptosyl 1 5 kdo2 lipidA | Galactosyl heptosyl heptosyl kdo2 lipidA + UDPglucose -> Glucosyl 1 4 galactosyl 1 3 heptosyl 1 3 heptosyl 1 5 kdo2 lipidA + H+ + UDP | cytosol | - | PP_4943 | -
LPS heptose kinase I P putida LPS core synthesis | ATP + Heptosyl heptosyl kdo2 lipidA from pseudomonas -> ADP + H+ + Heptosyl 1 3 phospho 4 heptosyl 1 5 kdo2 lipidA | cytosol | - | PP_0344 | -
LPS heptose kinase II Pputida LPS core synthesis | ATP + Heptosyl 1 3 phospho 4 heptosyl 1 5 kdo2 lipidA -> ADP + H+ + Heptosyl 1 3 biphospho 2 4 heptosyl 1 5 kdo2 lipidA | cytosol | - | PP_0346 or PP_0345 | -
phosphoethanolamine transferase c C161 | Heptosyl 1 3 biphospho 2 4 heptosyl 1 5 kdo2 lipidA + Phosphatidylethanolamine (dihexadec-9enoyl, n-C16:1) -> 1,2-Diacyl-sn-glycerol (dihexadec-9-enoyl, n-C16:1) + Heptosyl 1 3 ethanolaminephosphate 2 phospho 4 heptosyl 1 5 kdo2 lipidA | cytosol | - | - | -
LPS heptose kinase III Pputida LPS core synthesis | ATP + Heptosyl 1 3 ethanolaminephosphate 2 phospho 4 heptosyl 1 5 kdo2 lipidA -> ADP + H+ + Phospho 6 heptosyl 1 3 ethanolaminephosphate 2 phospho 4 heptosyl 1 5 kdo2 lipidA | cytosol | - | PP_0345 or PP_0346 | -
LPS heptose carbamoyltransferase LPS core P putida synthesis | Carbamoyl phosphate + Phospho 6 heptosyl 1 3 ethanolaminephosphate 2 phospho 4 heptosyl 1 5 kdo2 lipidA -> H+ + Carbamyl 7 phospho 6 heptosyl 1 3 ethanolaminephosphate 2 phospho 4 heptosyl 1 5 kdo2 lipidA + Phosphate | cytosol | - | PP_4944 | -
galactosyltransferase LPS core synthesis galactosyl 1 3Hep1 heptosyl 1 3 heptosyl 1 5 kdo2 lipidA | Carbamyl 7 phospho 6 heptosyl 1 3 ethanolaminephosphate 2 phospho 4 heptosyl 1 5 kdo2 lipidA + UDPgalactose -> Galactosyl 1 3 LPS inner core kt + H+ + UDP | cytosol | - | PP_0343 | -
glucosyltransferase LPS core synthesis glycosyl 1 4 galactosyl 1 3Hep1 heptosyl 1 3 heptosyl 1 5 kdo2 lipidA | Galactosyl 1 3 LPS inner core kt + UDPglucose -> Glucosyl 1 4 galactosyl 1 3 LPS iner core kt + H+ + UDP | cytosol | - | PP_4943 | -
LPS alanyltransferase LPS core Pputida synthesis | L-Alanyl-tRNA(Ala) + Glucosyl 1 4 galactosyl 1 3 LPS iner core kt -> Glucosyl 1 4 alanyl 2 galactosyl 1 3Hep1 heptosyl 1 3 heptosyl 1 5 kdo2 lipidA + TRNA(Ala) | cytosol | - | - | -
glycosyltransferase III LPS core synthesis glucosyl 1 3 glucosyl 1 4 alanyl 2 galactosyl 1 3Hep1 heptosyl 1 3 heptosyl 1 5 kdo2 lipidA | Glucosyl 1 4 alanyl 2 galactosyl 1 3Hep1 heptosyl 1 3 heptosyl 1 5 kdo2 lipidA + UDPglucose -> Glucosyl 1 3 glucosyl 1 4 alanyl 2 galactosyl 1 3Hep1 heptosyl 1 3 heptosyl 1 5 kdo2 lipidA + H+ + UDP | cytosol | - | - | -
glycosyltransferase IV LPS core synthesis glucosyl 1 6 glucosyl 1 3 glucosyl 1 4 alanyl 2 galactosyl 1 3Hep1 heptosyl 1 3 heptosyl 1 5 kdo2 lipidA | Glucosyl 1 3 glucosyl 1 4 alanyl 2 galactosyl 1 3Hep1 heptosyl 1 3 heptosyl 1 5 kdo2 lipidA + UDPglucose -> H+ + Lipopolysaccharide core Pputida + UDP | cytosol | - | - | -
core oligosaccharide lipid A transport via ABC system periplasm | ATP [cytosol] + H2O [cytosol] + Lipopolysaccharide core Pputida [cytosol] -> ADP [cytosol] + H+ [cytosol] + Lipopolysaccharide core Pputida [compartment p] + Phosphate [cytosol] | several | - | PP_4935 | -
phosphoethanolamine transferase c C181 | Heptosyl 1 3 biphospho 2 4 heptosyl 1 5 kdo2 lipidA + Phosphatidylethanolamine (dioctadec-11-enoyl, n-C18:1) -> 1,2-Diacyl-sn-glycerol (dioctadec-11-enoyl, n-C18:1) + Heptosyl 1 3 ethanolaminephosphate 2 phospho 4 heptosyl 1 5 kdo2 lipidA | cytosol | - | - | -

Genes: PP_4935, PP_0343, PP_4943, PP_4944, PP_0344, PP_0346, PP_0345